Lactobacillus collinoides strain 237 (Tjmoutinho/Lactobacillus): Pantothenate and CoA biosynthesis
Organism: Secundilactobacillus collinoides
12 reactions and 10 genes.
The model file names no subsystems; reactions are grouped by the subsystem or pathway that their identifiers have in BiGG, VMH, KEGG or MetaCyc, so a group may be only a fragment of its pathway.

- CoA + apo-ACP ⇌ Adenosine 3-5-bisphosphate + ACP in the cytosol. CoA:apo-[acyl-carrier-protein] pantetheinephosphotransferase (EC 2.7.8.-, 2.7.8.7), encoded by 33960_._6_._peg_._1601.
- ATP + PAN ⇌ ADP + H+ + 4-phosphopantothenate in the cytosol. ATP:pantothenate 4'-phosphotransferase (EC 2.7.1.33), encoded by 33960_._6_._peg_._2401 or 33960_._6_._peg_._2401.
- CTP + L-Cysteine + 4-phosphopantothenate → PPi + CMP + 2 H+ + (R)-4'-Phosphopantothenoyl-L-cysteine in the cytosol. (R)-4'-Phosphopantothenate:L-cysteine ligase (EC 6.3.2.5), encoded by 33960_._6_._peg_._2205.
- ATP + N-Pantothenoylcysteine ⇌ ADP + H+ + (R)-4'-Phosphopantothenoyl-L-cysteine in the cytosol. ATP:pantothenate 4'-phosphotransferase (EC 2.7.1.33), encoded by 33960_._6_._peg_._2401.
- H+ + (R)-4'-Phosphopantothenoyl-L-cysteine → CO2 + Phosphopantetheine in the cytosol. N-[(R)-4'-Phosphopantothenoyl]-L-cysteine carboxy-lyase (EC 4.1.1.36), encoded by 33960_._6_._peg_._2205 and 33960_._6_._peg_._2205.
- ATP + Phosphopantetheine ⇌ PPi + Dephospho-CoA in the cytosol. ATP:pantetheine-4'-phosphate adenylyltransferase (EC 2.7.7.3), encoded by 33960_._6_._peg_._2787.
- ATP + Pantetheine ⇌ ADP + H+ + Phosphopantetheine in the cytosol. ATP:pantothenate 4'-phosphotransferase (EC 2.7.1.33, 2.7.1.34), encoded by 33960_._6_._peg_._2401.
- ATP + L-Cysteine + 4-phosphopantothenate → PPi + AMP + 2 H+ + (R)-4'-Phosphopantothenoyl-L-cysteine in the cytosol. (R)-4'-Phosphopantothenate:L-cysteine ligase (EC 6.3.2.5, 6.3.2.51), encoded by 33960_._6_._peg_._2205.
- NADP + Pantoate ⇌ NADPH + H+ + 2-Dehydropantoate in the cytosol. (R)-Pantoate:NADP+ 2-oxidoreductase (EC 1.1.1.169), encoded by (33960_._6_._peg_._1011 or 33960_._6_._peg_._266 or 33960_._6_._peg_._3350 or 33960_._6_._peg_._984) or (33960_._6_._peg_._1011 or 33960_._6_._peg_._266 or 33960_._6_._peg_._3350 or 33960_._6_._peg_._984).
- H2O + 3-Methyl-2-oxobutanoate + 5-10-Methylenetetrahydrofolate ⇌ Tetrahydrofolate + 2-Dehydropantoate in the cytosol. 5,10-Methylenetetrahydrofolate:3-methyl-2-oxobutanoate hydroxymethyltransferase (EC 2.1.2.11), encoded by 33960_._6_._peg_._2755.
- NADPH + H+ + ALCTT → NADP + 2,3-Dihydroxy-isovalerate in the cytosol. 2,3-Dihydroxy-3-methylbutanoate:NADP+ oxidoreductase (isomerizing) (EC 1.1.1.86), no gene assigned.
- 2,3-Dihydroxy-isovalerate → H2O + 3-Methyl-2-oxobutanoate in the cytosol. 2,3-Dihydroxy-3-methylbutanoate hydro-lyase (EC 4.2.1.9), encoded by 33960_._6_._peg_._3309.

Genes: 33960_._6_._peg_._2205, 33960_._6_._peg_._3309, 33960_._6_._peg_._2787, 33960_._6_._peg_._1601, 33960_._6_._peg_._2401, 33960_._6_._peg_._1011, 33960_._6_._peg_._266, 33960_._6_._peg_._3350, 33960_._6_._peg_._984, 33960_._6_._peg_._2755